Organism: Saccharomyces cerevisiae
Category: Metabolic

Reactions and transport
1. Hydrogen Ion + Glycerone phosphate + NADPH => NADP + Glycerol 3-phosphate
2. (2E)-Hexadecenoyl-CoA + Glycerol 3-phosphate => Coenzyme A + 1-palmitoylglycerol 3-phosphate; catalyst: Glycerol-3-phosphate O-acyltransferase (GPT2, SCT1)
3. Palmityl-CoA + 1-palmitoylglycerol 3-phosphate => Coenzyme A + PA(14:0/15:0); catalyst: oleoyl-CoA: lysophosphatidate acyltransferase (LOA1, ALE1, TGL4, SLC1, TGL5)
4. Transport: PA(14:0/15:0) [Mitochondrial Outer Membrane] => PA(14:0/15:0) [Inner Membrane]; transporter: Ups1/Mdm35p heterodimer (UPS1, MDM35)
5. Transport: PA(14:0/15:0) [Endoplasmic Reticulum] => PA(14:0/15:0) [Mitochondrial Outer Membrane]; transporter: ERMES COMPLEX (MMM1, MDM12, MDM10, MDM34)
6. Cytidine triphosphate + PA(14:0/15:0) + Hydrogen Ion => CDP-DG(14:0/15:0) + Pyrophosphate; catalyst: Phosphatidate cytidylyltransferase (CDS1, TAM41); EC 2.7.7.41
7. CDP-DG(14:0/15:0) + Glycerol 3-phosphate => Cytidine monophosphate + Hydrogen Ion + PGP(14:0/15:0); catalyst: CDP-diacylglycerol--glycerol-3-phosphate 3-phosphatidyltransferase (PGS1); EC 2.7.8.5
8. Water + PGP(14:0/15:0) => PG(14:0/15:0) + Phosphate; catalyst: Phosphatidylglycerophosphatase GEP4, mitochondrial (GEP4); EC 3.1.3.27
9. PG(14:0/15:0) + CDP-DG(15:1(9Z)/18:1(11Z)) => Cytidine monophosphate + Hydrogen Ion + CL(14:0/15:0/15:1(9Z)/18:1(11Z)); catalyst: Cardiolipin synthase (CMP-forming) (CRD1); EC 2.7.8.41
10. CL(14:0/15:0/15:1(9Z)/18:1(11Z)) => CL(14:0/15:0/15:1(9Z)/18:1(11Z)) (the change is not specified)
11. CL(14:0/15:0/15:1(9Z)/18:1(11Z)) => 1-MLCL(0:0/14:0/15:0/15:1(9Z)); catalyst: lipase Cldp1 (CENPK1137D_3078)
12. 1-MLCL(0:0/14:0/15:0/15:1(9Z)) => 2-MLCL(14:0/15:0/15:1(9Z)/0:0)
13. 2-MLCL(14:0/15:0/15:1(9Z)/0:0) => 2-MLCL(14:0/15:0/15:1(9Z)/0:0) (the change is not specified)
14. 2-MLCL(14:0/15:0/15:1(9Z)/0:0) => CL(14:0/15:0/15:1(9Z)/18:1(11Z)); catalyst: transacylase Taz1p (CENPK1137D_1833)

Proteins
Glycerol-3-phosphate O-acyltransferase 2 (GPT2, P36148); Glycerol-3-phosphate O-acyltransferase 1 (SCT1, P32784); acyl-CoA:lyso-phospholipid acyltransferase (ALE1, Q08548); Probable 1-acyl-sn-glycerol-3-phosphate acyltransferase (SLC1, P33333); Lipase 4 (TGL4, P36165); Lysophosphatidic acid:oleoyl-CoA acyltransferase 1 (LOA1, Q06508); Lipase 5 (TGL5, Q12043); CDP-diacylglycerol--glycerol-3-phosphate 3-phosphatidyltransferase (PGS1, P25578); Phosphatidate cytidylyltransferase, mitochondrial (TAM41, P53230); Phosphatidylglycerophosphatase GEP4, mitochondrial (GEP4, P38812); Protein UPS1, mitochondrial (UPS1, Q05776); Mitochondrial distribution and morphology protein 34 (MDM34, P53083); Phosphatidate cytidylyltransferase (CDS1, P38221); Mitochondrial distribution and morphology protein 35 (MDM35, O60200); Maintenance of mitochondrial morphology protein 1 (MMM1, P41800); Mitochondrial distribution and morphology protein 10 (MDM10, P18409); Mitochondrial distribution and morphology protein 12 (MDM12, Q92328); Cardiolipin synthase (CMP-forming) (CRD1, Q07560); lipase Cldp1 (CENPK1137D_3078, N1P9W4); transacylase Taz1p (CENPK1137D_1833, N1NWI7)

Metabolites
(2E)-Hexadecenoyl-CoA; 1-MLCL(0:0/14:0/15:0/15:1(9Z)); 1-palmitoylglycerol 3-phosphate; 2-MLCL(14:0/15:0/15:1(9Z)/0:0); CDP-DG(14:0/15:0); CDP-DG(15:1(9Z)/18:1(11Z)); CL(14:0/15:0/15:1(9Z)/18:1(11Z)); Coenzyme A; Cytidine monophosphate; Cytidine triphosphate; Glycerol 3-phosphate; Glycerone phosphate; Hydrogen Ion; NADP; NADPH; PA(14:0/15:0); PG(14:0/15:0); PGP(14:0/15:0); Palmityl-CoA; Phosphate; Pyrophosphate; Water

Description
The biosynthesis of cardiolipin (CL) begins in the endoplasmic reticulum. Glycerone phosphate interacts with an NADPH resulting in the release of NADP and glycerol 3-phosphate. Glycerol 3-phosphate reacts with glycerol-3-phosphate O-acyltransferase resulting in the release of 1-acyl-sn-glycerol 3-phosphate (lysophosphatidic acid or LysoPA). The resulting compound reacts with an acyl-CoA via lysophosphatidate acyltransferase, resulting in the release of a phosphatidic acid (PA or 1,2-diacyl-sn-glycerol 3-phosphate). Phosphatidic acid is transported to the mitochondrial outer membrane. Once in, it gets transported into the mitochondrial inner membrane. The phosphatidic acid reacts with cytidine triphosphate through a phosphatidate cytidyltransferase resulting in the release of a CDP-diacylglycerol (CDP-DG). The resulting compound reacts with a glycerol 3-phosphate through a CDP-diacylglycerol-glycerol-3-phosphate 3-phosphatidyltransferase resulting in the release of cytidine monophosphate and phosphatidylglycerophosphate (PGP). PGP reacts with phosphatidylglycerophosphatase GEP4 resulting in the release of phosphatidylglycerol (PG). PG reacts with a CDP-DG through a cardiolipin synthase resulting in the release of CL and cytidine monophosphate. Cardiolipin remodelling begins with the removal of an acyl chain to form 1-monolysocardiolipin (1-MLCL) via the lipase Cld1p. This is followed by the enzyme Taz1p transferring an acyl chain from a phospholipid (e.g. phosphatidylcholine) to reform cardiolipin.

Pathway: Cardiolipin Biosynthesis CL(14:0/15:0/15:1(9Z)/18:1(11Z)) (SMP0007861, PW008719)